Gut microbiome atlas model msp_0016: Biotin metabolism
Organism: Bacteroides plebeius (metagenomic species pangenome msp_0016)
5 reactions.
The model file names no subsystems; reactions are grouped by the subsystem or pathway that their identifiers have in BiGG, VMH, KEGG or MetaCyc, so a group may be only a fragment of its pathway.

reaction | equation | compartment | EC | gene rule | PMID
Biotin:CoA ligase (AMP-forming) | PPi + Biotinyl-5-AMP → ATP + H+ + BIOT | cytosol | 6.2.1.11, 6.3.4.9, 6.3.4.10, 6.3.4.11, 6.3.4.15 | - | -
7,8-Diaminononanoate:carbon-dioxide cyclo-ligase | ATP + CO2 + 7-8-Diaminononanoate → ADP + Phosphate + 3 H+ + Dethiobiotin | cytosol | 6.3.3.3 | - | -
6-Carboxyhexanoyl-CoA:L-alanine C-carboxyhexanoyltransferase | L-Alanine + H+ + Pimeloyl-CoA → CoA + CO2 + 8-Amino-7-oxononanoate | cytosol | 2.3.1.47 | - | -
S-Adenosyl-L-methionine:8-amino-7-oxononanoate aminotransferase | 7-8-Diaminononanoate + S-Adenosyl-4-methylthio-2-oxobutanoate → S-Adenosyl-L-methionine + 8-Amino-7-oxononanoate | cytosol | 2.6.1.62 | - | -
Biotinyl-5'-AMP:apo-[carboxylase] ligase (AMP-forming) | Biotinyl-5-AMP + Apo-[carboxylase] → AMP + Holo-[carboxylase] | cytosol | 6.3.4.9, 6.3.4.10, 6.3.4.11, 6.3.4.15 | - | -